Linoleic acid metabolism in Parvularcula bermudensis (strain ATCC BAA-594 / HTCC2503 / KCTC 12087)
Subsystem of Path2Models BMID000000141572, a genome-scale metabolic model of Parvularcula bermudensis (strain ATCC BAA-594 / HTCC2503 / KCTC 12087). It holds 1 reaction and 1 gene.
The model assigns no subsystems; reactions are grouped by the KEGG pathway of their KEGG reaction, so a group may be only a fragment of its pathway. Arrows are two-way because the pipeline did not curate directions.

reaction | equation | compartment | EC | gene rule | PMID
MNXR60361_i: Linoleoyl-CoA,hydrogen-donor:oxygen oxidoreductase | 2 H2O + gamma-linolenate + an oxidized electron acceptor <-> AH2 + linoleate + dioxygen | intracellular | 1.14.19.-, 1.14.19.3 | MetaCyc_GI0G_2105_MONOMER | -